Alanine, aspartate and glutamate metabolism in Homo sapiens
Subsystem of model_modified (SysBioChalmers/EnzymeConstrained_humanModels), a genome-scale metabolic model of Homo sapiens. It holds 26 reactions and 22 genes.

- aspartate + ATP + citrulline => AMP + argininosuccinate + H+ + PPi in the cytosol. HMR_3811 (EC 6.3.4.5), encoded by ASS1. PMID 12055339, 518841, 6194510, 650761, 652976, 7776957.
- arginine + fumarate <=> argininosuccinate in the cytosol. HMR_3813 (EC 4.3.2.1), encoded by ASL or CRCP. PMID 11092456, 12055339.
- 1-pyrroline-5-carboxylate + 2 H2O + NAD+ => glutamate + H+ + NADH in the mitochondria. HMR_3822 (EC 1.5.1.12), encoded by ALDH4A1.
- AKG + 2 H+ + NADH + NH3 <=> glutamate + H2O + NAD+ in the mitochondria. HMR_3802 (EC 1.4.1.3), encoded by GLUD1. PMID 11254391, 3377777.
- AKG + 2 H+ + NADPH + NH3 <=> glutamate + H2O + NADP+ in the mitochondria. HMR_3804 (EC 1.4.1.3), encoded by GLUD1. PMID 11254391, 3377777.
- AKG + aspartate <=> glutamate + OAA in the mitochondria. HMR_3827 (EC 2.6.1.1), encoded by GOT2. PMID 3207426, 7499788, 7719646.
- AKG + alanine <=> glutamate + pyruvate in the mitochondria. HMR_4109 (EC 2.6.1.2), encoded by GPT2. PMID 15663181, 2088925, 454616.
- glutamine + pyruvate => 2-oxoglutaramate + alanine in the mitochondria. HMR_4197 (EC 2.6.1.15, 2.6.1.63), encoded by AADAT or KYAT3. PMID 12850267, 1296212, 3003500, 4762917, 4797019, 4822504, 5059882.
- 2-oxoglutaramate + H2O => AKG + H+ + NH3 in the mitochondria. HMR_4115 (EC 3.5.1.3), encoded by NIT2. PMID 3003502, 319948, 4436326, 5114531, 894284.
- 3-sulfinoalanine + AKG + H+ => 3-sulfinylpyruvic acid + glutamate in the mitochondria. HMR_3865 (EC 2.6.1.1, 2.6.1.7), encoded by GOT2.
- AKG + tyrosine => 4-hydroxyphenylpyruvate + glutamate in the mitochondria. HMR_6780 (EC 2.6.1.5, 2.6.1.57, 2.6.1.1), encoded by GOT2.
- aspartate => fumarate + H+ + NH3 in the cytosol. HMR_3831 (EC 4.3.1.1), encoded by FH.
- GSSG + H+ + NADPH => 2 GSH + NADP+ in the mitochondria. HMR_3870 (EC 1.8.1.7), encoded by GSR. PMID 10708558, 10781871, 1154381, 12821209, 237922, 3003504, 31912, 4380255, 6170346, 8981046, 9621574.
- 2 ATP + CO2 + H2O + NH3 => 2 ADP + carbamoyl-phosphate + 2 H+ + Pi in the mitochondria. HMR_3873 (EC 6.3.4.16), encoded by CPS1. PMID 15897806, 175068, 2893372, 3886433, 4347313, 7248316.
- 2 ATP + HCO3- + NH3 => 2 ADP + carbamoyl-phosphate + H+ + Pi in the mitochondria. HMR_8654 (EC 6.3.4.16), encoded by CPS1.
- glutamine + H2O => glutamate + H+ + NH3 in the mitochondria. HMR_3892 (EC 3.5.1.2, 3.5.1.38), encoded by GLS. PMID 11015561, 11130979, 17267261, 6704422.
- GSSG + H+ + NADPH => 2 GSH + NADP+ in the cytosol. HMR_4118 (EC 1.8.1.7), encoded by GSR. PMID 10708558, 10781871, 1154381, 12821209, 237922, 3003504, 31912, 4380255, 6170346, 8981046, 9621574.
- H2O + NADP+ + succinate semialdehyde => 2 H+ + NADPH + succinate in the mitochondria. HMR_4287 (EC 1.2.1.16), encoded by LDHA. PMID 4066712, 7814412.
- D-alanine <=> alanine in the cytosol. HMR_7642, encoded by PLPBP.
- H2O + NAD+ + succinate semialdehyde => 2 H+ + NADH + succinate in the mitochondria. HMR_4285 (EC 1.2.1.24, 1.2.1.16), encoded by ALDH5A1. PMID 3190233, 656447, 7616245, 7814412.
- AKG + aspartate <=> glutamate + OAA in the cytosol. HMR_3829 (EC 2.6.1.1), encoded by GOT1. PMID 3207426, 7499788, 7719646.
- ATP + glutamate + NH3 => ADP + glutamine + Pi in the cytosol. HMR_3890 (EC 6.3.1.2), encoded by GLUL. PMID 11080211, 1356223, 14583610, 16213501, 7595668, 8838581, 9053810.
- aspartate + ATP + glutamine + H2O => AMP + asparagine + glutamate + H+ + PPi in the cytosol. HMR_3903 (EC 6.3.5.4), encoded by ASNS. PMID 4216348.
- glutamate + H+ => 4-aminobutyrate + CO2 in the cytosol. HMR_4690 (EC 4.1.1.15), encoded by GAD1.
- glutamine + pyruvate => 2-oxoglutaramate + alanine in the cytosol. HMR_4196 (EC 2.6.1.15, 2.6.1.63), encoded by KYAT1. PMID 12850267, 1296212, 3003500, 4762917, 4797019, 4822504, 5059882.
- 2-oxoglutaramate + H2O => AKG + H+ + NH3 in the cytosol. HMR_4114 (EC 3.5.1.3), encoded by NIT2. PMID 3003502, 319948, 4436326, 5114531, 894284.

Genes: GLUD1, ASS1, ASL, CRCP, ALDH4A1, GOT2, GOT1, FH, GSR, CPS1, GLUL, GLS, ASNS, GPT2, NIT2, KYAT1, AADAT, KYAT3, LDHA, GAD1, PLPBP, ALDH5A1